One subsystem of 37330.24 (emmamglass/ProbioticsAndWomensHealth), a genome-scale metabolic model of Nocardia nova: 12 reactions and 23 genes.
The model file names no subsystems; reactions are grouped by the subsystem or pathway that their identifiers have in BiGG, VMH, KEGG or MetaCyc, so a group may be only a fragment of its pathway.
Identifiers like arn:CGK93_10245 are KEGG genes, often of other species, which seem to stand in for this genome's matching genes.

1. GTP 7,8-8,9-dihydrolase (diphosphate-forming), EC 3.5.4.25
   3 H2O + GTP → 2,5-Diamino-6-(5'-phosphoribosylamino)-4-pyrimidineone + PPi + Formate + 3 H+  (cytosol)
   Genes: arn:CGK93_10245 or nno:NONO_c58840 or nno:NONO_c44980

2. 2,5-Diamino-6-hydroxy-4-(5-phosphoribosylamino)-pyrimidine 2-aminohydrolase, EC 3.5.4.26
   H2O + H+ + 2,5-Diamino-6-(5'-phosphoribosylamino)-4-pyrimidineone → 5-Amino-6--5-phosphoribosylaminouracil + NH3  (cytosol)
   Genes: spiu:SPICUR_06805 or csan:E3227_09020 or celz:E5225_08625 or span:AWL63_05635 or nno:NONO_c00370 or mtua:CSH63_04345

3. 5-Amino-6-(5-Phosphoribitylamino)Uracil:Nadp+ 1'-Oxidoreductase, EC 1.1.1.193
   NADP + 5-Amino-6--5-phosphoribitylaminouracil ⇌ NADPH + H+ + 5-Amino-6--5-phosphoribosylaminouracil  (cytosol)
   Genes: spiu:SPICUR_06805 or csan:E3227_09020 or sco:SCO6058 or celz:E5225_08625 or span:AWL63_05635 or nno:NONO_c00370 or nfa:NFA_33100 or mtua:CSH63_04345

4. 2,5-Diamino-6-(5-Phospho-D-Ribitylamino)Pyrimidin-4(3H)-One:Nad+ 1'-Oxidoreductase, EC 1.1.1.302
   NADH + H+ + 2,5-Diamino-6-(5'-phosphoribosylamino)-4-pyrimidineone ⇌ 2,5-diamino-6-ribitylamino-4(3H)-pyrimidinone 5'-phosphate + NAD  (cytosol)
   Genes: rop:ROP_02860 or kfl:Kfla_2502

5. 2,5-Diamino-6-(5-Phospho-D-Ribitylamino)Pyrimidin-4(3H)-One:Nadp+ 1'-Oxidoreductase, EC 1.1.1.302
   NADPH + H+ + 2,5-Diamino-6-(5'-phosphoribosylamino)-4-pyrimidineone ⇌ NADP + 2,5-diamino-6-ribitylamino-4(3H)-pyrimidinone 5'-phosphate  (cytosol)
   Genes: rop:ROP_02860 or kfl:Kfla_2502

6. 5-amino-6-(5-phosphoribitylamino)uracil phosphatase, EC 3.1.3.-, 3.1.3.104
   5-Amino-6--5-phosphoribitylaminouracil + H2O → 4--1-D-Ribitylamino-5-aminouracil + Phosphate  (cytosol)
   Genes: stro:STRMOE7_17060 or bri:FDF13_01960 or tum:CBW65_01075

7. 5-amino-6-(D-ribitylamino)uracil butanedionetransferase, EC 2.5.1.78
   4--1-D-Ribitylamino-5-aminouracil + 3-4-dihydroxy-2-butanone4-phosphate → 2 H2O + Phosphate + H+ + 6-7-Dimethyl-8--1-D-ribityllumazine  (cytosol)
   Genes: nno:NONO_c44970 or nno:NONO_c21710

8. 6,7-Dimethyl-8-(1-D-ribityl)lumazine:6,7-dimethyl-8-(1-D-ribityl), EC 2.5.1.9
   2 6-7-Dimethyl-8--1-D-ribityllumazine + H+ → Riboflavin + 4--1-D-Ribitylamino-5-aminouracil  (cytosol)
   Genes: nno:NONO_c44990

9. ATP:riboflavin 5'-phosphotransferase, EC 2.7.1.26
   ATP + Riboflavin ⇌ ADP + FMN  (cytosol)
   Genes: sbr:SY1_23010 or nno:NONO_c54800 or clo:HMPREF0868_0253

10. Fmn Hydrolase, EC 3.1.3.-, 3.1.3.102, 3.1.3.2
   H2O + FMN → Riboflavin + Phosphate + H+  (cytosol)
   Genes: stro:STRMOE7_17060

11. ATP:FMN adenylyltransferase, EC 2.7.7.2
   ATP + FMN → PPi + FAD  (cytosol)
   Genes: mig:Metig_0700 or sbr:SY1_23010 or nno:NONO_c54800 or clo:HMPREF0868_0253

12. 3,4-Dihydroxy-2-butanone 4-phosphate synthase, EC 4.1.99.12
   D-Ribulose5-phosphate → 3-4-dihydroxy-2-butanone4-phosphate + Formate + H+  (cytosol)
   Genes: nno:NONO_c58840 or nno:NONO_c44980

Subsystem: Riboflavin metabolism